ModelinRefCondition_sqdg184_6_9_12_15_c (bgoli/cbmpy-dev), a genome-scale metabolic model of an organism or community that the file does not name: subsystems with one or two reactions
The model file names no subsystems; reactions are grouped by the subsystem or pathway that their identifiers have in BiGG, VMH, KEGG or MetaCyc, so a group may be only a fragment of its pathway.

Nucleotide Metabolism
1. CTP synthase (NH3) (CTPS1), EC 6.3.4.2
   ATP + Ammonium + UTP => ADP + 2 H+ + Phosphate + CTP  (cytosol)

Peptidoglycan biosynthesis
1. Peptidoglycan subunit synthesis Synechocystis sp. PCC6803 (PPTGS_Syn)
   Undecaprenyl-diphospho-N-acetylmuramoyl-(N-acetylglucosamine)-L-ala-D-glu-meso-2,6-diaminopimeloyl-D-ala-D-ala => H+ + Peptidoglycan subunit of Synechocystis sp. PCC8603 + Undecaprenyl diphosphate  (cytosol)
2. Flypase (PPTGF_Syn)
   Peptidoglycan subunit of Synechocystis sp. PCC8603 [cytosol] => Peptidoglycan subunit of Synechocystis sp. PCC8603 [periplasm]

Vitamin B6 metabolism
1. pyridoxine oxidase (PYDXNO), EC 1.1.3.12, 1.4.3.5
   O2 + Pyridoxine <=> Hydrogen peroxide + Pyridoxal  (cytosol)
2. pyridoxine 5'-phosphate oxidase (PDX5PO)
   O2 + Pyridoxine 5'-phosphate <=> Hydrogen peroxide + Pyridoxal 5'-phosphate  (cytosol)

Butanoate metabolism
1. succinate-semialdehyde dehydrogenase (NADP) reversible (SSALyr)
   H2O + Nicotinamide adenine dinucleotide phosphate + Succinic semialdehyde <=> 2 H+ + Nicotinamide adenine dinucleotide phosphate - reduced + Succinate  (cytosol)
2. HCO3 equilibration reaction (HCO3E), EC 4.2.1.1
   CO2 + H2O <=> H+ + Bicarbonate  (cytosol)

Glyoxylate Metabolism
1. glycerate kinase (GLYCK), EC 2.7.1.31
   ATP + (R)-Glycerate => ADP + H+ + 3-Phospho-D-glycerate  (cytosol)
2. glyoxalate carboligase (GLXCL), EC 4.1.1.47
   H+ + 2 Glyoxylate => CO2 + 2-Hydroxy-3-oxopropanoate  (cytosol)

Cofactor biosynthesis: Vitamin B12
1. Precorrin 5 <=> Precorrin 6X (R05219), EC 2.1.1.152
   H2O + S-Adenosyl-L-methionine + Precorrin 5 => H+ + Acetate + S-Adenosyl-L-homocysteine + Precorrin 6A  (cytosol)
2. precorrin-8X methylmutase (PC8XM), EC 5.4.99.61
   H+ + Precorrin 8 => Hydrogenobyrinate  (cytosol)

Tetrahydrobiopterin
1. 6-pyruvoyltetrahydropterin synthase (PTHPS), EC 4.2.3.12
   2-Amino-4-hydroxy-6-(erythro-1,2,3-trihydroxypropyl)dihydropteridine triphosphate => Inorganic triphosphate + 6-Pyruvoyl-5,6,7,8-tetrahydropterin  (cytosol)

ROS Detoxification
1. catalase (CAT), EC 1.11.1.21, 1.11.1.6
   2 Hydrogen peroxide => O2 + 2 H2O  (cytosol)

Heme Degradation
1. Heme oxygenase 1 (HOXG), EC 1.14.99.3
   5 H+ + 3 O2 + 3 Nicotinamide adenine dinucleotide phosphate - reduced + Protoheme => 3 H2O + 3 Nicotinamide adenine dinucleotide phosphate + Biliverdin + Fe2+ + Carbon monoxide  (cytosol)
2. Nad(p)h biliverdin reductase (BILIRED), EC 1.3.1.24
   H+ + Nicotinamide adenine dinucleotide phosphate - reduced + Biliverdin => Nicotinamide adenine dinucleotide phosphate + Bilirubin  (cytosol)

PHB byosynthesis
1. acetoacetyl CoA reductase (AACOAR_syn), EC 1.1.1.36
   H+ + Nicotinamide adenine dinucleotide phosphate - reduced + Acetoacetyl-CoA => Nicotinamide adenine dinucleotide phosphate + (R)-3-Hydroxybutyryl-CoA  (cytosol)
2. PHB synthetasa (PHBS_syn)
   (R)-3-Hydroxybutyryl-CoA + Growing PHB granule => Coenzyme A + PHB granule  (cytosol)

Respiration
1. polyphosphate kinase (PPK2r)
   ATP + Diphosphate <=> ADP + Inorganic triphosphate  (cytosol)

Carbon fixation
1. Ribulose-bisphosphate carboxylase (RBCh), EC 1.13.11, 4.1.1.39
   O2 + D-Ribulose 1,5-bisphosphate => 2 H+ + 3-Phospho-D-glycerate + 2-Phosphoglycolate  (cytosol)

TCA cycle
1. Pyruvate dehydrogenase (dihydrolipoamide dehydrogenase) reversible (PDHcr), EC 1.8.1, 1.8.1.4
   Nicotinamide adenine dinucleotide + Dihydrolipoamide <=> H+ + Nicotinamide adenine dinucleotide - reduced + Lipoamide  (cytosol)

Amino Acid Metabolism
1. puta3 (PUTA3), EC 1.2.1.88, 1.5.1.12
   Nicotinamide adenine dinucleotide + H2O + L-Glutamate 5-semialdehyde => 2 H+ + Nicotinamide adenine dinucleotide - reduced + L-Glutamate  (cytosol)

Sulfur Cysteine and methionine metabolism
1. ferredoxin-sulfite reductase (SULR_syn), EC 1.8.7.1
   8 H+ + 6 Reduced ferredoxin + Sulfite => 3 H2O + 6 Oxidized ferredoxin + Hydrogen sulfide  (cytosol)

Nucleotides
1. nucleoside-diphosphate kinase (ATP_dIDP) (NDPK10), EC 2.7.4.6
   ATP + dIDP <=> ADP + dITP  (cytosol)
2. sulfate adenylyltransferase (SADT), EC 2.7.7.4
   ATP + H+ + Sulfate => Diphosphate + Adenosine 5'-phosphosulfate  (cytosol)

cyanophycin metabolism
1. Cyanophycinase (CYPHYC)
   2 H2O + Cyanophycin (multi-Larginyl-poli [L--aspartic acid]) polimer (n+2) => L-Aspartate + L-Arginine + Cyanophycin (multi-Larginyl-poli [L--aspartic acid]) polimer (n)  (cytosol)
2. Cyanophycin sinthetase (CYPHYS)
   2 ATP + L-Aspartate + L-Arginine + Cyanophycin (multi-Larginyl-poli [L--aspartic acid]) polimer (n) => 2 ADP + 2 H+ + 2 Phosphate + Cyanophycin (multi-Larginyl-poli [L--aspartic acid]) polimer (n+2)  (cytosol)

Central Metabolism
1. glycerol-3-phosphate dehydrogenase (FAD) (G3PD), EC 1.1.5.3, 1.1.99.5
   Flavin adenine dinucleotide oxidized [cytosol] + Glycerol 3-phosphate [cytosol] => Dihydroxyacetone phosphate [cytosol] + FADH2 [extracellular space]
2. ribulose-bisphosphate carboxylase (RBPC), EC 4.1.1.39
   CO2 + H2O + D-Ribulose 1,5-bisphosphate => 2 H+ + 2 3-Phospho-D-glycerate  (cytosol)

Steroid biosynthesis
1. squalene mutase (cyclizing) (SQLC), EC 5.4.99.17
   Squalene => Diploptene  (cytosol)
2. squalene mutase (cyclizing) (SQLC2), EC 4.2.1.129
   H2O + Squalene => Diplopterol  (cytosol)

Purine metabolism
1. nucleoside-diphosphate kinase (ATP_IDP) (NDPK9), EC 2.7.4.6
   ATP + IDP <=> ADP + ITP  (cytosol)
2. adenine phosphoribosyltransferase (ADPT2), EC 2.4.2.7
   Diphosphate + 5-Amino-1-(5-Phospho-D-ribosyl)imidazole-4-carboxamide <=> 5-Phospho-alpha-D-ribose 1-diphosphate + C04051  (cytosol)

Sterol Metabolism
1. Squalene synthase (SQLS), EC 2.5.1.21
   H+ + Nicotinamide adenine dinucleotide phosphate - reduced + 2 Farnesyl diphosphate => Nicotinamide adenine dinucleotide phosphate + 2 Diphosphate + Squalene  (cytosol)

beta-Alanine metabolism
1. beta-Aminopropion aldehyde_NAD+ oxidoreductase (BAMPPALDOX)
   Nicotinamide adenine dinucleotide + H2O + beta-Aminopropion aldehyde => 2 H+ + Nicotinamide adenine dinucleotide - reduced + beta-Alanine  (cytosol)

Pyridoxine Metabolism
1. pyridoxal oxidase (PYDXO), EC 1.4.3.5
   0.5 O2 + 2 H2O + Ammonium + Pyridoxal <=> 2 Hydrogen peroxide + Pyridoxamine  (cytosol)

NAD Metabolism
1. NMN synthetase (NMNS), EC 2.4.2.12
   H+ + 5-Phospho-alpha-D-ribose 1-diphosphate + Nicotinamide => Diphosphate + NMN  (cytosol)
2. NAD synthase (glutamine-hydrolysing) (NADS2), EC 6.3.5.1
   ATP + H2O + L-Glutamine + Deamino-NAD+ => H+ + Nicotinamide adenine dinucleotide + Diphosphate + L-Glutamate + AMP  (cytosol)

Pyrimidine metabolism
1. pyruvate kinase(5) (PYK5), EC 2.7.1.40
   H+ + Phosphoenolpyruvate + IDP => Pyruvate + ITP  (cytosol)
2. dCTP deaminase (DCTPD2), EC 3.5.4.13
   H+ + H2O + CTP => Ammonium + UTP  (cytosol)

Hydrogen production
1. Bidirectional [NiFe] Hydrogenase (H2ASE_syn), EC 1.12.1.3, 1.12.1.5
   H+ + Nicotinamide adenine dinucleotide phosphate - reduced <=> Nicotinamide adenine dinucleotide phosphate + H2  (cytosol)

Gluconeogenesis
1. pyruvate dehydrogenase (lipoamide) (PDHa), EC 1.2.4.1
   H+ + Pyruvate + Lipoamide => CO2 + S-Acetyldihydrolipoamide  (cytosol)
2. pyruvate dehydrogenase (dihydrolipoamide) reversible (PDHbr), EC 2.3.1.12, 2.3.1.168
   Coenzyme A + S-Acetyldihydrolipoamide <=> Acetyl-CoA + Dihydrolipoamide  (cytosol)

Glycine, serine, alanine, and threonine metabolism
1. aspartate kinase, irreversible (ASPKi)
   ATP + L-Aspartate => ADP + 4-Phospho-L-aspartate  (cytosol)
2. homoserine dehydrogenase (NADH) (HSDx)
   Nicotinamide adenine dinucleotide + L-Homoserine <=> H+ + Nicotinamide adenine dinucleotide - reduced + L-Aspartate 4-semialdehyde  (cytosol)

Polyprenyl Metabolism
1. decaprenyl synthase (DPPS), EC 2.5.1.91
   Farnesyl diphosphate + 7 Isopentenyl diphosphate => 7 Diphosphate + all trans Decaprenyl diphosphate  (cytosol)
2. undecaprenyl-diphosphate synthase (UDPDPS)
   Isopentenyl diphosphate + all trans Decaprenyl diphosphate => Diphosphate + Undecaprenyl diphosphate  (cytosol)

Phenylalanine metabolism
1. Phenylpyruvate_oxygen oxidoreductase (hydroxylating,decarboxylating) (PPOR), EC 1.13.11.27
   O2 + Phenylpyruvate => CO2 + 2-Hydroxyphenylacetate  (cytosol)

Transport, Outer Membrane
1. Bicarbonate transport via diffusion (extracellular to periplasm) (HCO3tex)
   Bicarbonate [extracellular space] <=> Bicarbonate [periplasm]

Glycogen and sucrose metabolism
1. sucrose phosphate synthase (SPS), EC 2.4.1.14
   D-Fructose 6-phosphate + UDPglucose => H+ + UDP + Sucrose 6-phosphate  (cytosol)
2. sucrose-phosphate phosphatase (SPP), EC 3.1.3.24
   H2O + Sucrose 6-phosphate => Phosphate + Sucrose  (cytosol)

Tyrosine metabolism
1. 3,4-Dihydroxyphenylethyleneglycol_NAD+ oxidoreductase (34DHOXPEGOX), EC 1.1.1.1
   H+ + 3,4-Dihydroxymandelaldehyde + Nicotinamide adenine dinucleotide - reduced <=> 3,4-Dihydroxyphenylethyleneglycol + Nicotinamide adenine dinucleotide  (cytosol)
2. 4-Hydroxyphenylpyruvate_oxygen oxidoreductase (34HPPOR), EC 1.13.11.27
   3-(4-Hydroxyphenyl)pyruvate + O2 => CO2 + Homogentisate  (cytosol)

Cholesterol metabolism
1. farnesyltranstransferase (FRTT), EC 2.5.1.29
   Farnesyl diphosphate + Isopentenyl diphosphate => Diphosphate + Geranylgeranyl diphosphate  (cytosol)

Thiamin Biosynthesis
1. thiazole synthesis from xylulose (THZSN)
   Oxidized ferredoxin + L-Cysteine + L-Tyrosine + 1-deoxy-D-xylulose => H+ + CO2 + H2O + Pyruvate + Ammonium + Reduced ferredoxin + 4-Hydroxy-benzyl alcohol + 4-Methyl-5-(2-hydroxyethyl)-thiazole  (cytosol)

Thiamine metabolism
1. 4-amino-5-hydroxymethyl-2-methylpyrimidine synthetase (AHMMPS)
   2 H+ + 5-amino-1-(5-phospho-D-ribosyl)imidazole => Phosphate + 4-Amino-5-hydroxymethyl-2-methylpyrimidine + Glycolaldehyde  (cytosol)

CoA Biosynthesis
1. 4'-Phosphopantothenate:L-cysteine ligase (PPNCL3), EC 6.3.2, 6.3.2.5
   ATP + L-Cysteine + D-4'-Phosphopantothenate => H+ + Diphosphate + AMP + N-((R)-4-Phosphopantothenoyl)-L-cysteine  (cytosol)

Transport, extracellular
1. co transport via diffusion (extracellular to periplasm) (COt)
   Carbon monoxide [extracellular space] <=> Carbon monoxide [periplasm]

Urea cycle/amino group metabolism
1. arginase (ARGN), EC 3.5.3.1
   H2O + L-Arginine => Urea + Ornithine  (cytosol)

Calvin cycle/Pentose phosphate pathway
1. phosphoribulokinase (PRUK), EC 2.7.1.19
   ATP + D-Ribulose 5-phosphate => ADP + H+ + D-Ribulose 1,5-bisphosphate  (cytosol)

Folate biosynthesis
1. dihydroneopterin aldolase (DHNPA)
   Dihydroneopterin => Glycolaldehyde + 2-Amino-4-hydroxy-6-hydroxymethyl-7,8-dihydropteridine  (cytosol)
2. Dihydropteroate synthase (DHPS)
   4-Aminobenzoate + 2-Amino-4-hydroxy-6-hydroxymethyl-7,8-dihydropteridine => H2O + Dihydropteroate  (cytosol)

Biomass and maintenance functions
1. Nucleoside-triphosphatase (ATP) (NTP1), EC 3.6.1.15, 3.6.1.3, 3.6.1.5
   ATP + H2O => ADP + Phosphate + H+  (cytosol)

Galactose metabolism
1. UTP-glucose-1-phosphate uridylyltransferase (GALU)
   H+ + UTP + D-Glucose 1-phosphate <=> Diphosphate + UDPglucose  (cytosol)
2. galactokinase (GALK)
   ATP + D-Galactose => ADP + H+ + alpha-D-Galactose 1-phosphate  (cytosol)

IMP Biosynthesis
1. phosphoribosylaminoimidazole carboxylase (AIRCr), EC 4.1.1.21
   CO2 + 5-amino-1-(5-phospho-D-ribosyl)imidazole <=> H+ + 5-amino-1-(5-phospho-D-ribosyl)imidazole-4-carboxylate  (cytosol)

Transport, ABC system
1. Urea transport via ABC system (periplasm) (UREAabcpp)
   ATP [cytosol] + H2O [cytosol] + Urea [periplasm] => ADP [cytosol] + H+ [cytosol] + Phosphate [cytosol] + Urea [cytosol]

Vitamin B12 metabolism
1. threonine-phosphate decarboxylase (THRPD)
   H+ + L-Threonine O-3-phosphate => CO2 + D-1-Aminopropan-2-ol O-phosphate  (cytosol)

COA SYNTHESIS
1. pantetheine-phosphate adenylyltransferase (PTPAT)
   ATP + H+ + Pantetheine 4'-phosphate <=> Diphosphate + Dephospho-CoA  (cytosol)

Tryptophan metabolism
1. aldehyde dehydrogenase (indole-3-acetaldehyde, NAD) (ALDD20x), EC 1.2.1.3
   Nicotinamide adenine dinucleotide + H2O + Indole-3-acetaldehyde => 2 H+ + Nicotinamide adenine dinucleotide - reduced + Indole-3-acetate  (cytosol)

Peptidoglycan Metabolism
1. UDP-N-acetylmuramoyl-L-alanyl-D-glutamyl-L-lysyl-D-alanyl-D-alanine synthetase (gamma-glutamate) (UGLDDS2), EC 6.3.2.10
   ATP + D-Alanyl-D-alanine + Reduced ferredoxin + UDP-N-acetylmuramoyl-L-alanyl-gamma-D-glutamyl-L-lysine => ADP + Phosphate + Oxidized ferredoxin + UDP-N-acetylmuramoyl-L-alanyl-gamma-D-glutamyl-L-lysyl-D-alanyl-D-alanine  (cytosol)

Glutathione metabolism
1. glutathione peridoxase (GTHP)
   Hydrogen peroxide + 2 Reduced glutathione <=> 2 H2O + Oxidized glutathione  (cytosol)
2. glutathione hydralase (periplasmic) (GTHRDH_syn), EC 3.4.19, 3.4.19.13
   H2O + Reduced glutathione => L-Glutamate + Cys-Gly  (cytosol)

Glycine and Serine Metabolism
1. phosphoglycerate dehydrogenase reversible (PGCD), EC 1.1.1.95
   Nicotinamide adenine dinucleotide + 3-Phospho-D-glycerate => H+ + Nicotinamide adenine dinucleotide - reduced + 3-Phosphohydroxypyruvate  (cytosol)
2. glycine hydroxymethyltransferase, reversible (GHMT2r), EC 2.1.2.1
   5,6,7,8-Tetrahydrofolate + L-Serine <=> H2O + Glycine + 5,10-Methylenetetrahydrofolate  (cytosol)

Cofactor and Prosthetic Group Biosynthesis, Porphyrin and Chlorophyll Metabolism
1. cobaltochelatase (COCHL), EC 6.6.1.2
   ATP + H2O + Co2+ + Hydrogenobyrinate a,c diamide => ADP + 2 H+ + Phosphate + Cob(II)yrinate a,c diamide  (cytosol)

Heme synthesis
1. glutamate-1-semialdehyde aminotransferase (G1SATi)
   L-Glutamate 1-semialdehyde => 5-Amino-4-oxopentanoate  (cytosol)

Inositol phosphate metabolism
1. myo-Inositol-1-phosphate synthase (MI1PS), EC 5.5.1.4
   D-Glucose 6-phosphate => 1D-myo-Inositol 1-phosphate  (cytosol)

Terpenoid Biosynthesis
1. geranylgeranyl diphosphate reductase (GGDPR), EC 1.3.1.83
   3 H+ + 3 Nicotinamide adenine dinucleotide phosphate - reduced + Geranylgeranyl diphosphate => 3 Nicotinamide adenine dinucleotide phosphate + Phytyl diphosphate  (cytosol)

Phenylalanine, tyrosine and tryptophan biosynthesis
1. Anthranilate synthase 2 (ANS2), EC 4.1.3.27
   chorismate + Ammonium => H+ + Pyruvate + H2O + Anthranilate  (cytosol)

Glycerolipid metabolism
1. D-Glyceraldehyde dehydrogenase (GLYALDDr), EC 1.2.1.3
   Nicotinamide adenine dinucleotide + H2O + D-Glyceraldehyde <=> 2 H+ + Nicotinamide adenine dinucleotide - reduced + (R)-Glycerate  (cytosol)

Phylloquinone biosynthesis
1. demethylphylloquinone methyltransferase (DMTPHT), EC 2.1.1.163
   S-Adenosyl-L-methionine + Demethylphylloquinone => H+ + S-Adenosyl-L-homocysteine + Phylloquinone  (cytosol)

Glycine, serine and threonine metabolism
1. L-serine ammonia-lyase (SER_AL), EC 4.3.1.15, 4.3.1.17, 4.3.1.19
   L-Serine => Pyruvate + Ammonium  (cytosol)

Methionine and cysteine metabolism
1. serine O-acetyltransferase, irreversible (SERATi)
   Acetyl-CoA + L-Serine => Coenzyme A + O-Acetyl-L-serine  (cytosol)

Purine synthesis
1. phosphoribosylglycinamide synthetase (PRAGS)
   ATP + Glycine + 5-Phospho-beta-D-ribosylamine => ADP + H+ + Phosphate + N1-(5-Phospho-D-ribosyl)glycinamide  (cytosol)
2. phosphoribosylaminoimidazolesuccinocarboxamide synthase (PRASCS)
   ATP + L-Aspartate + 5-amino-1-(5-phospho-D-ribosyl)imidazole-4-carboxylate <=> ADP + H+ + Phosphate + (S)-2-[5-Amino-1-(5-phospho-D-ribosyl)imidazole-4-carboxamido]succinate  (cytosol)

UREA CYCLE
1. urease (UREA), EC 3.5.1.5
   2 H+ + H2O + Urea => CO2 + 2 Ammonium  (cytosol)

Photorespiration/Glyoxylate Degredation
1. oxalate decarboxylase (OXADC), EC 4.1.1.2
   H+ + Oxalate => CO2 + Formate  (cytosol)

Transport: Thylakoid Membrane
1. O2 transport (diffusion), lumen (O2tu)
   O2 [thylakoid lumen] <=> O2 [cytosol]
2. H2O transport via diffusion (tilacoid) (H2Otu_syn)
   H2O [thylakoid lumen] <=> H2O [cytosol]

Aminosugar metabolism
1. UDP-N-acetyl-D-glucosamine 2-epimerase (Hydrolysis) (UAG2EMA), EC 3.2.1.183, 5.1.3.14, 5.1.3.7
   H2O + UDP-N-acetyl-D-glucosamine <=> H+ + UDP + N-Acetyl-D-mannosamine  (cytosol)

Carbohydrate Metabolism
1. Acetolactate decarboxylase (ACLDC), EC 4.1.1.5
   (S)-2-Acetolactate + H+ <=> CO2 + R-Acetoin  (cytosol)